NT5045 (franciscozorrilla/melanie_screen_GEMs): Pyrimidine catabolism
Organism: an organism or community that the file does not name
3 reactions and 2 genes.
The model file names no subsystems; reactions are grouped by the subsystem or pathway that their identifiers have in BiGG, VMH, KEGG or MetaCyc, so a group may be only a fragment of its pathway.

- 5,6-dihydrouracil + H2O => H+ + N-Carbamoyl-beta-alanine in the cytosol. Dihydropyrimidinase (5,6-dihydrouracil) (EC 3.5.2.2), no gene assigned.
- 2 H+ + H2O + N-Carbamoyl-beta-alanine => Beta-Alanine + CO2 + Ammonium in the cytosol. B-ureidopropionase (EC 3.5.1.6), encoded by NZ_NNSR01000074_1_39.
- 5,6-dihydrouracil + Nicotinamide adenine dinucleotide phosphate <=> H+ + Nicotinamide adenine dinucleotide phosphate - reduced + Uracil in the cytosol. Dihydrouracil dehydrogenase (NADP) (EC 1.3.1.2), encoded by NZ_NNSR01000074_1_40.